Aminobenzoate degradation in Bacteroides thetaiotaomicron (metagenomic species pangenome msp_0011)
Subsystem of Gut microbiome atlas model msp_0011, a genome-scale metabolic model of Bacteroides thetaiotaomicron (metagenomic species pangenome msp_0011). It holds 7 reactions.
The model file names no subsystems; reactions are grouped by the subsystem or pathway that their identifiers have in BiGG, VMH, KEGG or MetaCyc, so a group may be only a fragment of its pathway.

1. Benzoyl phosphate phosphohydrolase (rxn01034), EC 3.6.1.7
   H2O + Benzoyl phosphate -> Phosphate + 2 H+ + Benzoate  (cytosol)

2. Nitrile aminohydrolase (rxn03870), EC 3.5.5.1
   2 H2O + Cyanobenzene <-> NH3 + Benzoate  (cytosol)

3. 4-Nitrophenyl phosphate phosphohydrolase (rxn02166), EC 3.1.3.1, 3.1.3.2, 3.1.3.41
   H2O + 4-Nitrophenyl phosphate -> Phosphate + H+ + PNP  (cytosol)

4. anthranilyl-CoA,NADH:oxygen oxidoreductase (de-aromatizing) (rxn02808), EC 1.14.13.40
   2 NADH + O2 + 2 H+ + Anthranilyl-CoA -> H2O + 2 NAD + 2-Amino-5-oxo-cyclohex-1-enecarboxy-CoA  (cytosol)

5. anthranilyl-CoA,NADH:oxygen oxidoreductase (de-aromatizing) (rxn02809), EC 1.14.13.40
   2 NADPH + O2 + 2 H+ + Anthranilyl-CoA -> H2O + 2 NADP + 2-Amino-5-oxo-cyclohex-1-enecarboxy-CoA  (cytosol)

6. NADPH:p-benzoquinone oxidoreductase (rxn03558), EC 1.6.5.6, 1.6.5.2
   NADPH + H+ + Chinone -> NADP + Quinol  (cytosol)

7. 3-hydroxy-5-oxohexanoyl-CoA:acetate CoA-transferase (rxn07623), EC 2.8.3.8
   Acetyl-CoA + 3-Hydroxy-5-oxohexanoate <-> Acetate + 3-Hydroxy-5-oxohexanoyl-CoA  (cytosol)